Glycine, serine and threonine metabolism in an organism or community that the file does not name
Subsystem of allOutput (diCenzo-GC/S_meliloti_pSymA_swapping), a genome-scale metabolic model of an organism or community that the file does not name. It holds 30 reactions and 58 genes.
The model file names no subsystems; reactions are grouped by the subsystem or pathway that their identifiers have in BiGG, VMH, KEGG or MetaCyc, so a group may be only a fragment of its pathway.

reaction | equation | compartment | EC | gene rule | PMID
ATP:L-aspartate 4-phosphotransferase | H+ + ATP + L-Aspartate <-> ADP + 4-Phospho-L-aspartate | cytosol | 2.7.2.4 | smc02438 or (smc02438 or (Annotation_Ak83.CDS.8998 or Annotation_Ak83.CDS.9058 or Annotation_Ak83.CDS.1564)) | -
L-Aspartate-4-semialdehyde:NADP+ oxidoreductase (phosphorylating) | NADPH + 4-Phospho-L-aspartate -> NADP + Phosphate + L-Aspartate4-semialdehyde | cytosol | 1.2.1.11 | smc04410 or (smc04410 or (Annotation_Ak83.CDS.8999 or Annotation_Ak83.CDS.9059)) | -
L-Homoserine:NAD+ oxidoreductase | NAD + L-Homoserine <-> NADH + H+ + L-Aspartate4-semialdehyde | cytosol | 1.1.1.3 | smc00293 or (smc00293) | -
L-Homoserine:NADP+ oxidoreductase | NADP + L-Homoserine <-> NADPH + H+ + L-Aspartate4-semialdehyde | cytosol | 1.1.1.3 | smc00293 or (smc00293) | -
L-O-Phosphoserine phosphohydrolase | H2O + phosphoserine -> H+ + Phosphate + L-Serine | cytosol | 3.1.3.3 | smc01494 or (smc01494) | -
L-serine ammonia-lyase | L-Serine -> Pyruvate + NH3 | cytosol | 4.2.1.13, 4.3.1.17, 4.3.1.19 | smc01256 or (smc01256) | -
L-Serine:pyruvate aminotransferase | Pyruvate + L-Serine <-> L-Alanine + Hydroxypyruvate | cytosol | 2.6.1.51 | Annotation_Ak83.CDS.8586 and Annotation_Ak83.CDS.8586 | -
D-Glycerate:NADP+ 2-oxidoreductase | NAD + Glycerate <-> NADH + H+ + Hydroxypyruvate | cytosol | 1.1.1.26, 1.1.1.29, 1.1.1.81 | (smc04389 or Annotation_Ak83.CDS.9830 or Annotation_Ak83.CDS.8537) or ((smc04389)) | -
D-Glycerate:NADP+ 2-oxidoreductase | NAD + Glycerate <-> NADH + H+ + Hydroxypyruvate | cytosol | 1.1.1.26, 1.1.1.29, 1.1.1.81 | ((smc00340 or smc02849 or smc01943 or Annotation_Ak83.CDS.10705) or ((smc04389))) or ((smc04389)) | -
D-Glycerate:NADP+ 2-oxidoreductase | NADP + Glycerate <-> NADPH + H+ + Hydroxypyruvate | cytosol | 1.1.1.79, 1.1.1.81 | (smc00340 or smc02849 or smc01943 or Annotation_Ak83.CDS.10705) or ((smc00340 or smc02849 or smc01943)) | -
5,10-Methylenetetrahydrofolate:glycine hydroxymethyltransferase | 5-10-Methylenetetrahydrofolate + H2O + Glycine <-> Tetrahydrofolate + L-Serine | cytosol | 2.1.2.1 | (smc01770) or ((smc01770)) | -
L-Serine hydro-lyase (adding indoleglycerol-phosphate) | L-Serine + Indoleglycerol phosphate -> H2O + L-Tryptophan + Glyceraldehyde3-phosphate | cytosol | 4.2.1.20 | (smc02765 and smc02766) or ((smc02765 and smc02766)) | -
S-aminomethyldihydrolipoylprotein:(6S)-tetrahydrofolate | Tetrahydrofolate + S-Aminomethyldihydrolipoylprotein -> 5-10-Methylenetetrahydrofolate + NH3 + Dihydrolipolprotein | cytosol | 2.1.2.10 | (smc02048 and smc02047) or ((smc02048 and smc02047)) | -
dihydrolipoylprotein:NAD+ oxidoreductase | NAD + Dihydrolipolprotein <-> NADH + H+ + Lipoylprotein | cytosol | 1.8.1.4 | (smc02048 and smc02049) or ((smc02048 and smc02049)) | -
glycine:lipoylprotein oxidoreductase (decarboxylating and | H+ + Glycine + Lipoylprotein -> CO2 + S-Aminomethyldihydrolipoylprotein | cytosol | 1.4.4.2 | smc02049 or (smc02049) | -
Sarcosine:oxygen oxidoreductase (demethylating) | H2O + O2 + Sarcosine -> H2O2 + Glycine + Formaldehyde | cytosol | 1.5.3.1 | (smc03931 and smc03933) or ((smc03931 and smc03933)) | -
Aminoacetic acid:oxygen oxidoreductase (deaminating) | H2O + O2 + Glycine -> H2O2 + Glyoxalate + NH3 | cytosol | 1.4.3.19, 1.4.3.2, 1.4.3.3 | (Annotation_Ak83.CDS.10026 or Annotation_Ak83.CDS.9694) or ((Annotation_Ak83.CDS.8224 or Annotation_Ak83.CDS.8225)) | -
Succinyl-CoA:glycine C-succinyl-transferase(decarboxylating) | Acetyl-CoA + Glycine <-> CoA + L-2-Amino-acetoacetate | cytosol | 2.3.1.29 | smc01565 or (smc01565) | -
L-Threonine:NAD+ oxidoreductase | NAD + L-Threonine <-> NADH + H+ + L-2-Amino-acetoacetate | cytosol | 1.1.1.103 | smc01564 or (smc01564) | -
L-Threonine acetaldehyde-lyase | L-Threonine <-> Glycine + Acetaldehyde | cytosol | 4.1.2.5 | smc04029 or (smc04029) | -
Succinyl-CoA:glycine C-succinyl-transferase(decarboxylating) | H+ + Glycine + Succinyl-CoA -> CoA + CO2 + 5-Aminolevulinate | cytosol | 2.3.1.37 | smc03104 or (smc03104 or (Annotation_Ak83.CDS.8823)) | -
3-Phospho-D-glycerate:NAD+ 2-oxidoreductase | NAD + 3-Phosphoglycerate <-> NADH + H+ + 3-Phosphonooxypyruvate | cytosol | 1.1.1.95 | (smc04462 or Annotation_Ak83.CDS.8793 or smc01622 or Annotation_Ak83.CDS.9534 or Annotation_Ak83.CDS.508 or smc02045 or smc02828 or smc00641 or Annotation_Ak83.CDS.8503) or ((smc04462 or smc01622 or smc02045 or smc02828 or smc00641)) | -
3-Phosphoserine:2-oxoglutarate aminotransferase | 2-Oxoglutarate + phosphoserine <-> L-Glutamate + 3-Phosphonooxypyruvate | cytosol | 2.6.1.52 | smc00640 or (smc00640) | -
ATP:L-homoserine O-phosphotransferase | ATP + L-Homoserine <-> ADP + O-Phospho-L-homoserine | cytosol | 2.7.1.39 | (Annotation_Ak83.CDS.8744 or smc00017) or ((smc00017)) | -
O-Phospho-L-homoserine phospho-lyase (adding water) | H2O + O-Phospho-L-homoserine -> H+ + Phosphate + L-Threonine | cytosol | 4.2.3.1, 4.2.99.2 | (smc00077) or ((smc00077)) | -
L-threonine ammonia-lyase | L-Threonine -> NH3 + 2-Oxobutyrate | cytosol | 4.3.1.19 | ((Annotation_Ak83.CDS.9229 or Annotation_Ak83.CDS.8813) or smc00936) or ((smc00936)) | -
choline dehydrogenase | NAD + Choline <-> NADH + H+ + Betaine aldehyde | cytosol | 1.1.1.1 | (Annotation_Ak83.CDS.8543 or smc03116 or smc00093 or smc04390) or ((smc03116 or smc00093 or smc04390)) | -
p-cumic alcohol:NAD+ oxidoreductase | NAD + H2O + Betaine aldehyde -> NADH + 2 H+ + BET | cytosol | 1.2.1.8 | (Annotation_Ak83.CDS.8721 or smc00094) or ((smc00094)) | -
Trimethylaminoacetate:L-homosysteine S-methyltransferase | Homocysteine + BET -> L-Methionine + Dimethylglycine | cytosol | 2.1.1.5 | smc04325 or (smc04325) | -
p-Cumic alcohol:NADP+ oxidoreductase | NADP + H2O + Betaine aldehyde -> NADPH + 2 H+ + BET | cytosol | 1.2.1.8 | (Annotation_Ak83.CDS.8721 or smc00094) or ((smc00094)) | -